Steroid metabolism in Salmonella enterica subsp enterica serovar Newport str CVM 35199
Subsystem of AGORA2 Salmonella enterica subsp enterica serovar Newport str CVM 35199, a genome-scale metabolic model of Salmonella enterica subsp enterica serovar Newport str CVM 35199, version 2.01. It holds 3 reactions and 5 genes.

- 25(S)-trihydroxycoprostanoyl-CoA + NAD+ <=> 3a,7a-Dihydroxy-5b-24-oxocholestanoyl-CoA + H+ + NADH in the cytosol. 3alpha,7alpha,24-trihydroxy-5beta-cholestanoyl-CoA oxidoreductase (NAD), encoded by SEEN199_RS24240 or SEEN199_RS30685.
- H2O + cholesterol ester <=> R total 2 position + cholesterol + H+ in the cytosol. cholesterol ester acylhydrolase, encoded by WP_000210990.1.
- 11-deoxycorticosterone <=> 20-Hydroxy-3-oxopregn-4-en-21-al in the cytosol. 11-Deoxycorticosterone ketol-isomerase, encoded by WP_000724126.1 or SEEN199_RS33875.

Genes: SEEN199_RS24240, SEEN199_RS30685, WP_000210990.1, WP_000724126.1, SEEN199_RS33875